Path2Models BMID000000142132: Glycerolipid metabolism
Organism: Escherichia coli O78:H11 (strain H10407 / ETEC)
12 reactions and 13 genes.
The model assigns no subsystems; reactions are grouped by the KEGG pathway of their KEGG reaction, so a group may be only a fragment of its pathway. Arrows are two-way because the pipeline did not curate directions.

- H(+) + 3-phospho-D-glycerate + ADP <-> D-glycerate + ATP in the intracellular. ATP:(R)-glycerate 3-phosphotransferase (EC 2.7.1.31), encoded by ETEC_0566 or ETEC_3390.
- H(+) + ADP + glycerone phosphate <-> ATP + glycerone in the intracellular. ATP:glycerone phosphotransferase (EC 2.7.1.29), encoded by ETEC_1303 or ETEC_1304.
- H(+) + NADH(2-) + glycerone <-> NAD(+) + alditol in the intracellular. glycerol:NAD+ 2-oxidoreductase (EC 1.1.1.1, 1.1.1.14, 1.1.1.287, 1.1.1.6, 1.1.99.22), encoded by ETEC_4214.
- H(+) + sn-glycerol 3-phosphate(2-) + ADP <-> ATP + alditol in the intracellular. ATP:glycerol 3-phosphotransferase (EC 2.7.1.30), encoded by ETEC_4195.
- H(+) + glycerone + NADPH <-> NADP(+) + alditol in the intracellular. glycerol:NADP+ 2-oxidoreductase (glycerone-forming) (EC 1.1.1.-, 1.1.1.156), encoded by ETEC_4214.
- H2O + sn-glycerol 3-phosphate(2-) <-> alditol + phosphate in the intracellular. sn-glycerol-3-phosphate phosphohydrolase (EC 3.1.3.21), encoded by ETEC_4195.
- 3-[alpha-D-galactosyl-(1->6)-beta-D-galactosyl]-1,2-diacyl-sn-glycerol + H2O <-> D-galactopyranose + 1,2-diacyl-3-beta-D-galactosyl-sn-glycerol in the intracellular. Digalactosyl-diacylglycerol galactohydrolase (EC 3.2.1.22), encoded by ETEC_4427.
- a 1,2-diacylglycerol-3-phosphate + CoA <-> 1-acyl-sn-glycerol 3-phosphate + acyl-CoA in the intracellular. acyl-CoA:1-acyl-sn-glycerol-3-phosphate 2-O-acyltransferase (EC 2.3.1.51), encoded by ETEC_3289.
- CoA + 1-acyl-sn-glycerol 3-phosphate <-> acyl-CoA + sn-glycerol 3-phosphate(2-) in the intracellular. acyl-CoA:sn-glycerol-3-phosphate 1-O-acyltransferase (EC 2.3.1.15), encoded by ETEC_1155 or ETEC_3330 or ETEC_4296.
- Diglucosyl-diacylglycerol + sn-glycerol 3-phosphate(2-) <-> Glycerophosphoglycoglycerolipid + 1,2-diacyl-sn-glycerol in the intracellular. Phosphatidylglycerol:membrane-derived-oligosaccharide-D-glucose glycerophosphotransferase (EC 2.7.8.20), encoded by ETEC_4661.
- H(+) + a 1,2-diacylglycerol-3-phosphate + ADP <-> ATP + 1,2-diacyl-sn-glycerol in the intracellular. ATP:1,2-diacylglycerol 3-phosphotransferase (EC 2.7.1.107), encoded by ETEC_4297.
- 1,2-diacyl-sn-glycerol + phosphate <-> a 1,2-diacylglycerol-3-phosphate + H2O in the intracellular. 1,2-diacyl-sn-glycerol 3-phosphate phosphohydrolase (EC 3.1.3.4, 3.1.3.81), encoded by ETEC_4297.

Genes: ETEC_0566, ETEC_3390, ETEC_3289, ETEC_1155, ETEC_3330, ETEC_4296, ETEC_1303, ETEC_1304, ETEC_4195, ETEC_4214, ETEC_4427, ETEC_4661, ETEC_4297